Pathway: Peptidoglycan biosynthesis - Escherichia coli O145:H28 RM13514 (EHEC)
KEGG pathway ecoo00550
Organism: Escherichia coli O145:H28 RM13514 (EHEC) (Prokaryotes > Bacteria > Enterobacteria > Escherichia)
Projected from a reference pathway through KEGG orthologs, so not all of it need apply to this organism.
Class: Metabolism > Glycan biosynthesis and metabolism

Peptidoglycan is a macromolecule made of long aminosugar strands cross-linked by short peptides. It forms the cell wall in bacteria surrounding the cytoplasmic membrane. The glycan strands are typically comprised of repeating N-acetylglucosamine (GlcNAc) and N-acetylmuramic acid (MurNAc) disaccharides. Each MurNAc is linked to a peptide of three to five amino acid residues. Disaccharide subunits are first assembled on the cytoplasmic side of the bacterial membrane on a polyisoprenoid anchor (lipid I and II). Polymerization of disaccharide subunits by transglycosylases and cross-linking of glycan strands by transpeptidases occur on the other side of the membrane. Bacterial cell wall biosynthesis inhibitors form a major class of antibiotics.

Reactions
UDP-N-acetyl-alpha-D-glucosamine => UDP-N-acetyl-3-(1-carboxyvinyl)-D-glucosamine. Phosphoenolpyruvate + UDP-N-acetyl-alpha-D-glucosamine <=> UDP-N-acetyl-3-(1-carboxyvinyl)-D-glucosamine + Orthophosphate (R00660, EC 2.5.1.7). Catalysed by UDP-N-acetylglucosamine 1-carboxyvinyltransferase: murA (ECRM13514_4148).
UDP-N-acetyl-3-(1-carboxyvinyl)-D-glucosamine => UDP-N-acetylmuramate. UDP-N-acetylmuramate + NAD+ <=> UDP-N-acetyl-3-(1-carboxyvinyl)-D-glucosamine + NADH + H+ (R03191, EC 1.3.1.98). Catalysed by UDP-N-acetylmuramate dehydrogenase: murB (ECRM13514_5092).
UDP-N-acetylmuramate => UDP-N-acetylmuramoyl-L-alanine. ATP + UDP-N-acetylmuramate + L-Alanine <=> ADP + Orthophosphate + UDP-N-acetylmuramoyl-L-alanine (R03193, EC 6.3.2.8). Catalysed by UDP-N-acetylmuramate--alanine ligase: murC (ECRM13514_0095).
UDP-N-acetylmuramoyl-L-alanine => UDP-N-acetylmuramoyl-L-alanyl-D-glutamate. ATP + UDP-N-acetylmuramoyl-L-alanine + D-Glutamate <=> ADP + Orthophosphate + UDP-N-acetylmuramoyl-L-alanyl-D-glutamate (R02783, EC 6.3.2.9). Catalysed by UDP-N-acetylmuramoylalanine--D-glutamate ligase: murD (ECRM13514_0092).
UDP-N-acetylmuramoyl-L-alanyl-gamma-D-glutamyl-L-lysine + D-Alanyl-D-alanine => UDPMurNAc(oyl-L-Ala-D-gamma-Glu-L-Lys-D-Ala-D-Ala). ATP + UDP-N-acetylmuramoyl-L-alanyl-gamma-D-glutamyl-L-lysine + D-Alanyl-D-alanine <=> ADP + Orthophosphate + UDPMurNAc(oyl-L-Ala-D-gamma-Glu-L-Lys-D-Ala-D-Ala) (R04573, EC 6.3.2.10). Catalysed by UDP-N-acetylmuramoyl-tripeptide--D-alanyl-D-alanine ligase: murF (ECRM13514_0090).
UDPMurNAc(oyl-L-Ala-D-gamma-Glu-L-Lys-D-Ala-D-Ala) + di-trans,poly-cis-Undecaprenyl phosphate => MurAc(oyl-L-Ala-D-gamma-Glu-L-Lys-D-Ala-D-Ala)-diphospho-undecaprenol. UDPMurNAc(oyl-L-Ala-D-gamma-Glu-L-Lys-D-Ala-D-Ala) + di-trans,poly-cis-Undecaprenyl phosphate <=> UMP + MurAc(oyl-L-Ala-D-gamma-Glu-L-Lys-D-Ala-D-Ala)-diphospho-undecaprenol (R05629, EC 2.7.8.13). Catalysed by phospho-N-acetylmuramoyl-pentapeptide-transferase: mraY (ECRM13514_0091).
MurAc(oyl-L-Ala-D-gamma-Glu-L-Lys-D-Ala-D-Ala)-diphospho-undecaprenol => Undecaprenyl-diphospho-N-acetylmuramoyl-(N-acetylglucosamine)-L-alanyl-gamma-D-glutamyl-L-lysyl-D-alanyl-D-alanine. MurAc(oyl-L-Ala-D-gamma-Glu-L-Lys-D-Ala-D-Ala)-diphospho-undecaprenol + UDP-N-acetyl-alpha-D-glucosamine <=> Undecaprenyl-diphospho-N-acetylmuramoyl-(N-acetylglucosamine)-L-alanyl-gamma-D-glutamyl-L-lysyl-D-alanyl-D-alanine + UDP (R05662, EC 2.4.1.227). Catalysed by UDP-N-acetylglucosamine--N-acetylmuramyl-(pentapeptide) pyrophosphoryl-undecaprenol N-acetylglucosamine transferase: murG (ECRM13514_0094).
UDP-N-acetylmuramoyl-L-alanyl-D-glutamate => UDP-N-acetylmuramoyl-L-alanyl-gamma-D-glutamyl-meso-2,6-diaminopimelate. ATP + UDP-N-acetylmuramoyl-L-alanyl-D-glutamate + meso-2,6-Diaminoheptanedioate <=> ADP + Orthophosphate + UDP-N-acetylmuramoyl-L-alanyl-gamma-D-glutamyl-meso-2,6-diaminopimelate (R02788, EC 6.3.2.13). Catalysed by UDP-N-acetylmuramoyl-L-alanyl-D-glutamate--2,6-diaminopimelate ligase: ECRM13514_0089.
UDP-N-acetylmuramoyl-L-alanyl-gamma-D-glutamyl-meso-2,6-diaminopimelate + D-Alanyl-D-alanine => UDP-N-acetylmuramoyl-L-alanyl-D-glutamyl-6-carboxy-L-lysyl-D-alanyl-D-alanine. ATP + UDP-N-acetylmuramoyl-L-alanyl-gamma-D-glutamyl-meso-2,6-diaminopimelate + D-Alanyl-D-alanine <=> ADP + Orthophosphate + UDP-N-acetylmuramoyl-L-alanyl-D-glutamyl-6-carboxy-L-lysyl-D-alanyl-D-alanine (R04617, EC 6.3.2.10). Catalysed by UDP-N-acetylmuramoyl-tripeptide--D-alanyl-D-alanine ligase: murF.
UDP-N-acetylmuramoyl-L-alanyl-D-glutamyl-6-carboxy-L-lysyl-D-alanyl-D-alanine + di-trans,poly-cis-Undecaprenyl phosphate => Undecaprenyl-diphospho-N-acetylmuramoyl-L-alanyl-D-glutamyl-meso-2,6-diaminopimeloyl-D-alanyl-D-alanine. UDP-N-acetylmuramoyl-L-alanyl-D-glutamyl-6-carboxy-L-lysyl-D-alanyl-D-alanine + di-trans,poly-cis-Undecaprenyl phosphate <=> UMP + Undecaprenyl-diphospho-N-acetylmuramoyl-L-alanyl-D-glutamyl-meso-2,6-diaminopimeloyl-D-alanyl-D-alanine (R05630, EC 2.7.8.13). Catalysed by phospho-N-acetylmuramoyl-pentapeptide-transferase: mraY.
Undecaprenyl-diphospho-N-acetylmuramoyl-L-alanyl-D-glutamyl-meso-2,6-diaminopimeloyl-D-alanyl-D-alanine => Undecaprenyl-diphospho-N-acetylmuramoyl-(N-acetylglucosamine)-L-alanyl-D-glutamyl-meso-2,6-diaminopimeloyl-D-alanyl-D-alanine. Undecaprenyl-diphospho-N-acetylmuramoyl-L-alanyl-D-glutamyl-meso-2,6-diaminopimeloyl-D-alanyl-D-alanine + UDP-N-acetyl-alpha-D-glucosamine <=> Undecaprenyl-diphospho-N-acetylmuramoyl-(N-acetylglucosamine)-L-alanyl-D-glutamyl-meso-2,6-diaminopimeloyl-D-alanyl-D-alanine + UDP (R05032, EC 2.4.1.227). Catalysed by UDP-N-acetylglucosamine--N-acetylmuramyl-(pentapeptide) pyrophosphoryl-undecaprenol N-acetylglucosamine transferase: murG.
UDP-N-acetyl-3-(1-carboxyvinyl)-D-glucosamine => UDP-N-acetylmuramate. UDP-N-acetylmuramate + NADP+ <=> UDP-N-acetyl-3-(1-carboxyvinyl)-D-glucosamine + NADPH + H+ (R03192, EC 1.3.1.98). Catalysed by UDP-N-acetylmuramate dehydrogenase: murB.
D-Alanine <=> D-Alanyl-D-alanine. ATP + 2 D-Alanine <=> ADP + Orthophosphate + D-Alanyl-D-alanine (R01150, EC 6.3.2.4). Catalysed by D-alanine-D-alanine ligase: ddl (ECRM13514_0096), ddl_2 (ECRM13514_0469).
trans,trans-Farnesyl diphosphate => di-trans,poly-cis-Undecaprenyl diphosphate. trans,trans-Farnesyl diphosphate + 8 Isopentenyl diphosphate <=> di-trans,poly-cis-Undecaprenyl diphosphate + 8 Diphosphate (R06447, EC 2.5.1.31). Catalysed by undecaprenyl diphosphate synthase: yaeS (ECRM13514_0181).
di-trans,poly-cis-Undecaprenyl diphosphate => di-trans,poly-cis-Undecaprenyl phosphate. di-trans,poly-cis-Undecaprenyl diphosphate + H2O <=> di-trans,poly-cis-Undecaprenyl phosphate + Orthophosphate (R05627, EC 3.6.1.27). Catalysed by undecaprenyl-diphosphatase: uppP (ECRM13514_3952); undecaprenyl-diphosphatase: ybjG (ECRM13514_0918).

Other genes on the map
mtgA (ECRM13514_4167): Monofunctional biosynthetic peptidoglycan transglycosylase [K03814; EC 2.4.99.28]
mrcA (ECRM13514_4340): Multimodular transpeptidase-transglycosylase [K05366; EC 2.4.99.28, 3.4.16.4]
mrcB (ECRM13514_0155): Multimodular transpeptidase-transglycosylase [K05365; EC 2.4.99.28, 3.4.16.4]
pbpC (ECRM13514_3349): Penicillin-insensitive transglycosylase & transpeptidase PBP-1C [K05367; EC 2.4.99.28]
ftsW (ECRM13514_0093): Cell division protein FtsW [K03588; EC 2.4.99.28]
mrdB (ECRM13514_0658): rod shape-determining membrane protein [K05837; EC 2.4.99.28]
mrdA (ECRM13514_0659): Penicillin-binding protein 2 (PBP-2) [K05515; EC 3.4.16.4]
ftsI (ECRM13514_0088): Cell division protein FtsI [Peptidoglycan synthetase] [K03587; EC 3.4.16.4]
dacA (ECRM13514_0655): D-alanyl-D-alanine carboxypeptidase [K07258; EC 3.4.16.4]
dacC (ECRM13514_0916): D-alanyl-D-alanine carboxypeptidase [K07258; EC 3.4.16.4]
dacD (ECRM13514_2655): D-alanyl-D-alanine carboxypeptidase [K07258; EC 3.4.16.4]
dacB (ECRM13514_4141): D-alanyl-D-alanine carboxypeptidase [K07259; EC 3.4.16.4, 3.4.21.-]
ECRM13514_3255: Beta-lactamase class C [K21469; EC 3.4.16.4]
